2702.157 (emmamglass/bacterialvaginosis_interactions): Aminobenzoate degradation
Organism: Gardnerella vaginalis
3 reactions and 3 genes.
The model file names no subsystems; reactions are grouped by the subsystem or pathway that their identifiers have in BiGG, VMH, KEGG or MetaCyc, so a group may be only a fragment of its pathway.
The model names genes by KEGG entries, such as vei:Veis_0353. These are probably homologs, not this organism's own genes.

1. Acylamide aminohydrolase (rxn03869_c), EC 3.5.1.4
   Benzamide + H2O -> Benzoate + NH3  (cytosol)
   Genes: vei:Veis_0353 or lagg:B0E33_10030

2. nitrosobenzene:NADP+ oxidoreductase (rxn31962_c), EC 1.7.1.-
   Nitrobenzol + NADPH + H+ <-> Nitrosobenzene + H2O + NADP  (cytosol)
   Genes: ag:AAK26512

3. hydroxylaminobenzene:NADP+ oxidoreductase (rxn32220_c), EC 1.7.1.-
   NADPH + H+ + Nitrosobenzene <-> N-Hydroxyarylamine + NADP  (cytosol)
   Genes: ag:AAK26512

Genes: vei:Veis_0353, lagg:B0E33_10030, ag:AAK26512